One subsystem of blankName (saracardoso/Metabolic_Models), a genome-scale metabolic model of Homo sapiens: 131 reactions and 7 genes.

- CoA + O-acetylcarnitine ⇌ acetyl-CoA + L-carnitine in the endoplasmic reticulum. MAR02780 (EC 2.3.1.7), encoded by CRAT. PMID 14598172, 2351134, 6361812, 8132483. KEGG R02396; MetaNetX MNXR96926.
- L-carnitine [cytosol] + O-acetylcarnitine [endoplasmic reticulum] ⇌ L-carnitine [endoplasmic reticulum] + O-acetylcarnitine [cytosol]. MAR02778, encoded by SLC22A5. PMID 14598172, 18406340, 6361812, 8132483, 1735445, 1988962, 2351134, 2355017, 7892212. MetaNetX MNXR96898.
- L-carnitine [cytosol] + malonyl-carnitin [endoplasmic reticulum] ⇌ L-carnitine [endoplasmic reticulum] + malonyl-carnitin [cytosol]. MAR02783, encoded by SLC25A20 or SLC25A29. PMID 14598172, 18406340, 6361812, 8132483, 1735445, 1988962, 2351134, 2355017, 7892212. MetaNetX MNXR105420.
- CoA + malonyl-carnitin ⇌ L-carnitine + malonyl-CoA in the endoplasmic reticulum. MAR02785 (EC 2.3.1.7), encoded by CRAT. PMID 1735445, 1988962, 2355017, 6361812, 7892212. KEGG R01923; MetaNetX MNXR105343, MNXR107232.
- dodecanoylcarnitine [endoplasmic reticulum] + L-carnitine [cytosol] ⇌ dodecanoylcarnitine [cytosol] + L-carnitine [endoplasmic reticulum]. MAR02787, encoded by SLC22A5.
- CoA + dodecanoylcarnitine ⇌ lauroyl-CoA + L-carnitine in the endoplasmic reticulum. MAR02788 (EC 2.3.1.7), encoded by CRAT.
- L-carnitine [cytosol] + tridecanoylcarnitine [endoplasmic reticulum] ⇌ L-carnitine [endoplasmic reticulum] + tridecanoylcarnitine [cytosol]. MAR02789, encoded by SLC22A5.
- CoA + tridecanoylcarnitine ⇌ L-carnitine + tridecanoyl-CoA in the endoplasmic reticulum. MAR02790 (EC 2.3.1.7), encoded by CRAT.
- L-carnitine [cytosol] + tetradecanoylcarnitine [endoplasmic reticulum] ⇌ L-carnitine [endoplasmic reticulum] + tetradecanoylcarnitine [cytosol]. MAR02791, encoded by SLC22A5.
- CoA + tetradecanoylcarnitine ⇌ L-carnitine + myristoyl-CoA in the endoplasmic reticulum. MAR02792 (EC 2.3.1.7), encoded by CRAT.
- L-carnitine [cytosol] + tetradecenoylcarnitine(5) [endoplasmic reticulum] ⇌ L-carnitine [endoplasmic reticulum] + tetradecenoylcarnitine(5) [cytosol]. MAR02793, encoded by SLC22A5.
- (9E)-tetradecenoyl-CoA + L-carnitine ⇌ CoA + tetradecenoylcarnitine(5) in the endoplasmic reticulum. MAR02794 (EC 2.3.1.7), encoded by CRAT.
- L-carnitine [cytosol] + tetradecenoylcarnitine(7) [endoplasmic reticulum] ⇌ L-carnitine [endoplasmic reticulum] + tetradecenoylcarnitine(7) [cytosol]. MAR02795, encoded by SLC22A5.
- (7Z)-tetradecenoyl-CoA + L-carnitine ⇌ CoA + tetradecenoylcarnitine(7) in the endoplasmic reticulum. MAR02796 (EC 2.3.1.7), encoded by CRAT.
- L-carnitine [cytosol] + tetradecenoylcarnitine(9) [endoplasmic reticulum] ⇌ L-carnitine [endoplasmic reticulum] + tetradecenoylcarnitine(9) [cytosol]. MAR02797, encoded by SLC22A5.
- 5-tetradecenoyl-CoA + L-carnitine ⇌ CoA + tetradecenoylcarnitine(9) in the endoplasmic reticulum. MAR02798 (EC 2.3.1.7), encoded by CRAT.
- L-carnitine [cytosol] + pentadecanoylcarnitine [endoplasmic reticulum] ⇌ L-carnitine [endoplasmic reticulum] + pentadecanoylcarnitine [cytosol]. MAR02799, encoded by SLC22A5.
- CoA + pentadecanoylcarnitine ⇌ L-carnitine + pentadecanoyl-CoA in the endoplasmic reticulum. MAR02800 (EC 2.3.1.7), encoded by CRAT.
- L-carnitine [cytosol] + L-palmitoylcarnitine [endoplasmic reticulum] ⇌ L-carnitine [endoplasmic reticulum] + L-palmitoylcarnitine [cytosol]. MAR02801, encoded by SLC22A5. PMID 14598172, 18406340, 6361812, 8132483, 1735445, 1988962, 2351134, 2355017, 7892212, 9399886. MetaNetX MNXR105417.
- CoA + L-palmitoylcarnitine ⇌ L-carnitine + palmitoyl-CoA in the endoplasmic reticulum. MAR02803 (EC 2.3.1.7), encoded by CRAT. PMID 1735445, 1988962, 2355017, 6361812, 7892212, 7711730. KEGG R01923; MetaNetX MNXR107232, MNXR96384.
- hexadecenoylcarnitine(9) [endoplasmic reticulum] + L-carnitine [cytosol] ⇌ hexadecenoylcarnitine(9) [cytosol] + L-carnitine [endoplasmic reticulum]. MAR02805, encoded by SLC22A5.
- 7-hexadecenoyl-CoA + L-carnitine ⇌ CoA + hexadecenoylcarnitine(9) in the endoplasmic reticulum. MAR02806 (EC 2.3.1.7), encoded by CRAT.
- L-carnitine [cytosol] + palmitoleoyl-carnitine [endoplasmic reticulum] ⇌ L-carnitine [endoplasmic reticulum] + palmitoleoyl-carnitine [cytosol]. MAR02807, encoded by SLC22A5. PMID 14598172, 18406340, 6361812, 8132483, 1735445, 1988962, 2351134, 2355017, 7892212. MetaNetX MNXR105418.
- CoA + palmitoleoyl-carnitine ⇌ L-carnitine + palmitoleoyl-CoA in the endoplasmic reticulum. MAR02809 (EC 2.3.1.7), encoded by CRAT. PMID 1735445, 1988962, 2355017, 6361812, 7892212. KEGG R01923; MetaNetX MNXR107232, MNXR96387.
- heptadecanoylcarnitine [endoplasmic reticulum] + L-carnitine [cytosol] ⇌ heptadecanoylcarnitine [cytosol] + L-carnitine [endoplasmic reticulum]. MAR02811, encoded by SLC22A5.
- CoA + heptadecanoylcarnitine ⇌ heptadecanoyl-CoA + L-carnitine in the endoplasmic reticulum. MAR02812 (EC 2.3.1.7), encoded by CRAT.
- heptadecenoylcarnitine(7) [endoplasmic reticulum] + L-carnitine [cytosol] ⇌ heptadecenoylcarnitine(7) [cytosol] + L-carnitine [endoplasmic reticulum]. MAR02813, encoded by SLC22A5.
- (10Z)-heptadecenoyl-CoA + L-carnitine ⇌ CoA + heptadecenoylcarnitine(7) in the endoplasmic reticulum. MAR02814 (EC 2.3.1.7), encoded by CRAT.
- heptadecenoylcarnitine(8) [endoplasmic reticulum] + L-carnitine [cytosol] ⇌ heptadecenoylcarnitine(8) [cytosol] + L-carnitine [endoplasmic reticulum]. MAR02815, encoded by SLC22A5.
- 9-heptadecenoyl-CoA + L-carnitine ⇌ CoA + heptadecenoylcarnitine(8) in the endoplasmic reticulum. MAR02816 (EC 2.3.1.7), encoded by CRAT.
- L-carnitine [cytosol] + stearoylcarnitine [endoplasmic reticulum] ⇌ L-carnitine [endoplasmic reticulum] + stearoylcarnitine [cytosol]. MAR02817, encoded by SLC22A5.
- CoA + stearoylcarnitine ⇌ L-carnitine + stearoyl-CoA in the endoplasmic reticulum. MAR02819 (EC 2.3.1.7), encoded by CRAT.
- L-carnitine [cytosol] + octadecenoylcarnitine(5) [endoplasmic reticulum] ⇌ L-carnitine [endoplasmic reticulum] + octadecenoylcarnitine(5) [cytosol]. MAR02821, encoded by SLC22A5.
- (13Z)-octadecenoyl-CoA + L-carnitine ⇌ CoA + octadecenoylcarnitine(5) in the endoplasmic reticulum. MAR02822 (EC 2.3.1.7), encoded by CRAT.
- L-carnitine [cytosol] + octadecenoylcarnitine(7) [endoplasmic reticulum] ⇌ L-carnitine [endoplasmic reticulum] + octadecenoylcarnitine(7) [cytosol]. MAR02823, encoded by SLC22A5.
- CoA + octadecenoylcarnitine(7) ⇌ cis-vaccenoyl-CoA + L-carnitine in the endoplasmic reticulum. MAR02824 (EC 2.3.1.7), encoded by CRAT.
- L-carnitine [endoplasmic reticulum] + L-oleoylcarnitine [cytosol] → L-carnitine [cytosol] + L-oleoylcarnitine [endoplasmic reticulum]. MAR02825, encoded by SLC22A5. PMID 14598172, 18406340, 6361812, 8132483, 1735445, 1988962, 2351134, 2355017, 7892212.
- L-carnitine [cytosol] + octadecenoylcarnitine(11) [endoplasmic reticulum] ⇌ L-carnitine [endoplasmic reticulum] + octadecenoylcarnitine(11) [cytosol]. MAR02831, encoded by SLC22A5.
- CoA + L-oleoylcarnitine ⇌ L-carnitine + oleoyl-CoA in the endoplasmic reticulum. MAR02827 (EC 2.3.1.7), encoded by CRAT. PMID 1735445, 1988962, 2355017, 6361812, 7892212.
- (9E)-octadecenoylcarnitine [cytosol] + L-carnitine [endoplasmic reticulum] → (9E)-octadecenoylcarnitine [endoplasmic reticulum] + L-carnitine [cytosol]. MAR02829, encoded by SLC22A5.
- (9E)-octadecenoylcarnitine + CoA → (9E)-octadecenoyl-CoA + L-carnitine in the endoplasmic reticulum. MAR02830 (EC 2.3.1.7), encoded by CRAT.
- (7Z)-octadecenoyl-CoA + L-carnitine ⇌ CoA + octadecenoylcarnitine(11) in the endoplasmic reticulum. MAR02832 (EC 2.3.1.7), encoded by CRAT.
- (6Z,9Z)-octadecadienoylcarnitine [cytosol] + L-carnitine [endoplasmic reticulum] → (6Z,9Z)-octadecadienoylcarnitine [endoplasmic reticulum] + L-carnitine [cytosol]. MAR02833, encoded by SLC22A5.
- (6Z,9Z)-octadecadienoylcarnitine + CoA → (6Z,9Z)-octadecadienoyl-CoA + L-carnitine in the endoplasmic reticulum. MAR02834 (EC 2.3.1.7), encoded by CRAT.
- L-carnitine [cytosol] + nonadecanoylcarnitine [endoplasmic reticulum] ⇌ L-carnitine [endoplasmic reticulum] + nonadecanoylcarnitine [cytosol]. MAR02835, encoded by SLC22A5.
- CoA + nonadecanoylcarnitine ⇌ L-carnitine + nonadecanoyl-CoA in the endoplasmic reticulum. MAR02836 (EC 2.3.1.7), encoded by CRAT.
- eicosanoylcarnitine [endoplasmic reticulum] + L-carnitine [cytosol] ⇌ eicosanoylcarnitine [cytosol] + L-carnitine [endoplasmic reticulum]. MAR02837, encoded by SLC22A5.
- CoA + eicosanoylcarnitine ⇌ eicosanoyl-CoA + L-carnitine in the endoplasmic reticulum. MAR02838 (EC 2.3.1.7), encoded by CRAT.
- eicosenoylcarnitine(9) [endoplasmic reticulum] + L-carnitine [cytosol] ⇌ eicosenoylcarnitine(9) [cytosol] + L-carnitine [endoplasmic reticulum]. MAR02839, encoded by SLC22A5.
- (11Z)-eicosenoyl-CoA + L-carnitine ⇌ CoA + eicosenoylcarnitine(9) in the endoplasmic reticulum. MAR02840 (EC 2.3.1.7), encoded by CRAT.
- eicosenoylcarnitine(11) [endoplasmic reticulum] + L-carnitine [cytosol] ⇌ eicosenoylcarnitine(11) [cytosol] + L-carnitine [endoplasmic reticulum]. MAR02841, encoded by SLC22A5.
- 9-eicosenoyl-CoA + L-carnitine ⇌ CoA + eicosenoylcarnitine(11) in the endoplasmic reticulum. MAR02842 (EC 2.3.1.7), encoded by CRAT.
- eicosenoylcarnitine(7) [endoplasmic reticulum] + L-carnitine [cytosol] ⇌ eicosenoylcarnitine(7) [cytosol] + L-carnitine [endoplasmic reticulum]. MAR02843, encoded by SLC22A5.
- (13Z)-eicosenoyl-CoA + L-carnitine ⇌ CoA + eicosenoylcarnitine(7) in the endoplasmic reticulum. MAR02844 (EC 2.3.1.7), encoded by CRAT.
- (8Z,11Z)-eicosadienoylcarnitine [cytosol] + L-carnitine [endoplasmic reticulum] ⇌ (8Z,11Z)-eicosadienoylcarnitine [endoplasmic reticulum] + L-carnitine [cytosol]. MAR02845, encoded by SLC22A5.
- (8Z,11Z)-eicosadienoyl-CoA + L-carnitine ⇌ (8Z,11Z)-eicosadienoylcarnitine + CoA in the endoplasmic reticulum. MAR02846 (EC 2.3.1.7), encoded by CRAT.
- (5Z,8Z,11Z)-eicosatrienoylcarnitine [cytosol] + L-carnitine [endoplasmic reticulum] ⇌ (5Z,8Z,11Z)-eicosatrienoylcarnitine [endoplasmic reticulum] + L-carnitine [cytosol]. MAR02847, encoded by SLC22A5.
- (5Z,8Z,11Z)-eicosatrienoyl-CoA + L-carnitine ⇌ (5Z,8Z,11Z)-eicosatrienoylcarnitine + CoA in the endoplasmic reticulum. MAR02848 (EC 2.3.1.7), encoded by CRAT.
- heneicosanoylcarnitine [endoplasmic reticulum] + L-carnitine [cytosol] ⇌ heneicosanoylcarnitine [cytosol] + L-carnitine [endoplasmic reticulum]. MAR02849, encoded by SLC22A5.
- CoA + heneicosanoylcarnitine ⇌ heneicosanoyl-CoA + L-carnitine in the endoplasmic reticulum. MAR02850 (EC 2.3.1.7), encoded by CRAT.
- docosanoylcarnitine [endoplasmic reticulum] + L-carnitine [cytosol] ⇌ docosanoylcarnitine [cytosol] + L-carnitine [endoplasmic reticulum]. MAR02851, encoded by SLC22A5.
- CoA + docosanoylcarnitine ⇌ docosanoyl-CoA + L-carnitine in the endoplasmic reticulum. MAR02852 (EC 2.3.1.7), encoded by CRAT.
- docosenoylcarnitine [endoplasmic reticulum] + L-carnitine [cytosol] ⇌ docosenoylcarnitine [cytosol] + L-carnitine [endoplasmic reticulum]. MAR02853, encoded by SLC22A5.
- (13Z)-docosenoyl-CoA + L-carnitine ⇌ CoA + docosenoylcarnitine in the endoplasmic reticulum. MAR02854 (EC 2.3.1.7), encoded by CRAT.
- docosenoylcarnitine(11) [endoplasmic reticulum] + L-carnitine [cytosol] ⇌ docosenoylcarnitine(11) [cytosol] + L-carnitine [endoplasmic reticulum]. MAR02855, encoded by SLC22A5.
- (11Z)-docosenoyl-CoA + L-carnitine ⇌ CoA + docosenoylcarnitine(11) in the endoplasmic reticulum. MAR02856 (EC 2.3.1.7), encoded by CRAT.
- L-carnitine [cytosol] + octadecatrienoylcarnitine [endoplasmic reticulum] ⇌ L-carnitine [endoplasmic reticulum] + octadecatrienoylcarnitine [cytosol]. MAR02857, encoded by SLC22A5.
- CoA + octadecatrienoylcarnitine ⇌ L-carnitine + linolenoyl-CoA in the endoplasmic reticulum. MAR02859 (EC 2.3.1.7), encoded by CRAT.
- (6Z,9Z,12Z,15Z)-octadecatetraenoylcarnitine [cytosol] + L-carnitine [endoplasmic reticulum] ⇌ (6Z,9Z,12Z,15Z)-octadecatetraenoylcarnitine [endoplasmic reticulum] + L-carnitine [cytosol]. MAR02861, encoded by SLC22A5.
- (6Z,9Z,12Z,15Z)-octadecatetraenoyl-CoA + L-carnitine ⇌ (6Z,9Z,12Z,15Z)-octadecatetraenoylcarnitine + CoA in the endoplasmic reticulum. MAR02862 (EC 2.3.1.7), encoded by CRAT.
- (8Z,11Z,14Z,17Z)-eicosatetraenoylcarnitine [cytosol] + L-carnitine [endoplasmic reticulum] ⇌ (8Z,11Z,14Z,17Z)-eicosatetraenoylcarnitine [endoplasmic reticulum] + L-carnitine [cytosol]. MAR02863, encoded by SLC22A5.
- (8Z,11Z,14Z,17Z)-eicosatetraenoyl-CoA + L-carnitine ⇌ (8Z,11Z,14Z,17Z)-eicosatetraenoylcarnitine + CoA in the endoplasmic reticulum. MAR02864 (EC 2.3.1.7), encoded by CRAT.
- (5Z,8Z,11Z,14Z,17Z)-eicosapentaenoylcarnitine [cytosol] + L-carnitine [endoplasmic reticulum] ⇌ (5Z,8Z,11Z,14Z,17Z)-eicosapentaenoylcarnitine [endoplasmic reticulum] + L-carnitine [cytosol]. MAR02865, encoded by SLC22A5.
- (5Z,8Z,11Z,14Z,17Z)-eicosapentaenoyl-CoA + L-carnitine ⇌ (5Z,8Z,11Z,14Z,17Z)-eicosapentaenoylcarnitine + CoA in the endoplasmic reticulum. MAR02866 (EC 2.3.1.7), encoded by CRAT.
- (7Z,10Z,13Z,16Z,19Z)-docosapentaenoylcarnitine [cytosol] + L-carnitine [endoplasmic reticulum] ⇌ (7Z,10Z,13Z,16Z,19Z)-docosapentaenoylcarnitine [endoplasmic reticulum] + L-carnitine [cytosol]. MAR02867, encoded by SLC22A5.
- (7Z,10Z,13Z,16Z,19Z)-docosapentaenoyl-CoA + L-carnitine ⇌ (7Z,10Z,13Z,16Z,19Z)-docosapentaenoylcarnitine + CoA in the endoplasmic reticulum. MAR02868 (EC 2.3.1.7), encoded by CRAT.
- docosahexaenoylcarnitine [endoplasmic reticulum] + L-carnitine [cytosol] ⇌ docosahexaenoylcarnitine [cytosol] + L-carnitine [endoplasmic reticulum]. MAR02869, encoded by SLC22A5.
- (4Z,7Z,10Z,13Z,16Z,19Z)-docosahexaenoyl-CoA + L-carnitine ⇌ CoA + docosahexaenoylcarnitine in the endoplasmic reticulum. MAR02870 (EC 2.3.1.7), encoded by CRAT.
- (11Z,14Z,17Z)-eicosatrienoylcarnitine [cytosol] + L-carnitine [endoplasmic reticulum] ⇌ (11Z,14Z,17Z)-eicosatrienoylcarnitine [endoplasmic reticulum] + L-carnitine [cytosol]. MAR02871, encoded by SLC22A5.
- (11Z,14Z,17Z)-eicosatrienoyl-CoA + L-carnitine ⇌ (11Z,14Z,17Z)-eicosatrienoylcarnitine + CoA in the endoplasmic reticulum. MAR02872 (EC 2.3.1.7), encoded by CRAT.
- 13,16,19-docosatrienoylcarnitine [cytosol] + L-carnitine [endoplasmic reticulum] ⇌ 13,16,19-docosatrienoylcarnitine [endoplasmic reticulum] + L-carnitine [cytosol]. MAR02873, encoded by SLC22A5.
- 13,16,19-docosatrienoyl-CoA + L-carnitine ⇌ 13,16,19-docosatrienoylcarnitine + CoA in the endoplasmic reticulum. MAR02874 (EC 2.3.1.7), encoded by CRAT.
- 10,13,16,19-docosatetraenoylcarnitine [cytosol] + L-carnitine [endoplasmic reticulum] ⇌ 10,13,16,19-docosatetraenoylcarnitine [endoplasmic reticulum] + L-carnitine [cytosol]. MAR02875, encoded by SLC22A5.
- 10,13,16,19-docosatetraenoyl-CoA + L-carnitine ⇌ 10,13,16,19-docosatetraenoylcarnitine + CoA in the endoplasmic reticulum. MAR02876 (EC 2.3.1.7), encoded by CRAT.
- 12,15,18,21-tetracosatetraenoylcarnitine [cytosol] + L-carnitine [endoplasmic reticulum] ⇌ 12,15,18,21-tetracosatetraenoylcarnitine [endoplasmic reticulum] + L-carnitine [cytosol]. MAR02878, encoded by SLC22A5.
- 12,15,18,21-tetracosatetraenoyl-CoA + L-carnitine ⇌ 12,15,18,21-tetracosatetraenoylcarnitine + CoA in the endoplasmic reticulum. MAR02879 (EC 2.3.1.7), encoded by CRAT.
- L-carnitine [cytosol] + linoleic-carnitine [endoplasmic reticulum] ⇌ L-carnitine [endoplasmic reticulum] + linoleic-carnitine [cytosol]. MAR02880, encoded by SLC22A5. MetaNetX MNXR105419.
- CoA + linoleic-carnitine ⇌ L-carnitine + linoleoyl-CoA in the endoplasmic reticulum. MAR02882 (EC 2.3.1.7), encoded by CRAT. KEGG R01923; MetaNetX MNXR101105, MNXR107232.
- gamma-linolenoylcarnitine [endoplasmic reticulum] + L-carnitine [cytosol] ⇌ gamma-linolenoylcarnitine [cytosol] + L-carnitine [endoplasmic reticulum]. MAR02884, encoded by SLC22A5.
- CoA + gamma-linolenoylcarnitine ⇌ gamma-linolenoyl-CoA + L-carnitine in the endoplasmic reticulum. MAR02886 (EC 2.3.1.7), encoded by CRAT.
- eicosatrienoylcarnitine [endoplasmic reticulum] + L-carnitine [cytosol] ⇌ eicosatrienoylcarnitine [cytosol] + L-carnitine [endoplasmic reticulum]. MAR02888, encoded by SLC22A5.
- CoA + eicosatrienoylcarnitine ⇌ dihomo-gamma-linolenoyl-CoA + L-carnitine in the endoplasmic reticulum. MAR02890 (EC 2.3.1.7), encoded by CRAT.
- arachidonyl-carnitine [endoplasmic reticulum] + L-carnitine [cytosol] ⇌ arachidonyl-carnitine [cytosol] + L-carnitine [endoplasmic reticulum]. MAR02892, encoded by SLC22A5. MetaNetX MNXR105421.
- arachidonyl-carnitine + CoA ⇌ arachidonyl-CoA + L-carnitine in the endoplasmic reticulum. MAR02894 (EC 2.3.1.7), encoded by CRAT. KEGG R01923; MetaNetX MNXR107232, MNXR96400.
- L-carnitine [cytosol] + ocosatetraenoylcarnitine [endoplasmic reticulum] ⇌ L-carnitine [endoplasmic reticulum] + ocosatetraenoylcarnitine [cytosol]. MAR02896, encoded by SLC22A5.
- (7Z,10Z,13Z,16Z)-docosatetraenoyl-CoA + L-carnitine ⇌ CoA + ocosatetraenoylcarnitine in the endoplasmic reticulum. MAR02897 (EC 2.3.1.7), encoded by CRAT.
- (4Z,7Z,10Z,13Z,16Z)-docosapentaenoylcarnitine [cytosol] + L-carnitine [endoplasmic reticulum] ⇌ (4Z,7Z,10Z,13Z,16Z)-docosapentaenoylcarnitine [endoplasmic reticulum] + L-carnitine [cytosol]. MAR02898, encoded by SLC22A5.
- (4Z,7Z,10Z,13Z,16Z)-docosapentaenoyl-CoA + L-carnitine ⇌ (4Z,7Z,10Z,13Z,16Z)-docosapentaenoylcarnitine + CoA in the endoplasmic reticulum. MAR02899 (EC 2.3.1.7), encoded by CRAT.
- eicosadienoylcarnitine [endoplasmic reticulum] + L-carnitine [cytosol] ⇌ eicosadienoylcarnitine [cytosol] + L-carnitine [endoplasmic reticulum]. MAR02900, encoded by SLC22A5.
- (11Z,14Z)-eicosadienoyl-CoA + L-carnitine ⇌ CoA + eicosadienoylcarnitine in the endoplasmic reticulum. MAR02901 (EC 2.3.1.7), encoded by CRAT.
- (13Z,16Z)-docosadienoylcarnitine [cytosol] + L-carnitine [endoplasmic reticulum] ⇌ (13Z,16Z)-docosadienoylcarnitine [endoplasmic reticulum] + L-carnitine [cytosol]. MAR02902, encoded by SLC22A5.
- (13Z,16Z)-docosadienoyl-CoA + L-carnitine ⇌ (13Z,16Z)-docosadienoylcarnitine + CoA + H+ in the endoplasmic reticulum. MAR02903 (EC 2.3.1.7), encoded by CRAT.
- 10,13,16-docosatrienoylcarnitine [cytosol] + L-carnitine [endoplasmic reticulum] ⇌ 10,13,16-docosatrienoylcarnitine [endoplasmic reticulum] + L-carnitine [cytosol]. MAR02904, encoded by SLC22A5.
- 10,13,16-docosatrienoyl-CoA + L-carnitine ⇌ 10,13,16-docosatrienoylcarnitine + CoA in the endoplasmic reticulum. MAR02905 (EC 2.3.1.7), encoded by CRAT.
- CoA + tricosanoylcarnitine ⇌ L-carnitine + tricosanoyl-CoA in the cytosol. MAR02906 (EC 2.3.1.21), encoded by CPT1A or CPT1C or CPT1B.
- L-carnitine [cytosol] + tricosanoylcarnitine [endoplasmic reticulum] ⇌ L-carnitine [endoplasmic reticulum] + tricosanoylcarnitine [cytosol]. MAR02907, encoded by SLC22A5.
- CoA + tricosanoylcarnitine ⇌ L-carnitine + tricosanoyl-CoA in the endoplasmic reticulum. MAR02908 (EC 2.3.1.7), encoded by CRAT.
- L-carnitine [cytosol] + tetracosanoylcarnitine [endoplasmic reticulum] ⇌ L-carnitine [endoplasmic reticulum] + tetracosanoylcarnitine [cytosol]. MAR02910, encoded by SLC22A5.
- CoA + tetracosanoylcarnitine ⇌ L-carnitine + tetracosanoyl-CoA in the endoplasmic reticulum. MAR02911 (EC 2.3.1.7), encoded by CRAT.
- (15Z)-tetracosenoylcarnitine [cytosol] + L-carnitine [endoplasmic reticulum] ⇌ (15Z)-tetracosenoylcarnitine [endoplasmic reticulum] + L-carnitine [cytosol]. MAR02913, encoded by SLC22A5.
- (15Z)-tetracosenoyl-CoA + L-carnitine ⇌ (15Z)-tetracosenoylcarnitine + CoA in the endoplasmic reticulum. MAR02914 (EC 2.3.1.7), encoded by CRAT.
- CoA + tetracosanoylcarnitine ⇌ L-carnitine + tetracosanoyl-CoA in the cytosol. MAR02909 (EC 2.3.1.21), encoded by CPT1A or CPT1C or CPT1B.
- (15Z)-tetracosenoyl-CoA + L-carnitine ⇌ (15Z)-tetracosenoylcarnitine + CoA in the cytosol. MAR02912 (EC 2.3.1.21), encoded by CPT1A or CPT1C or CPT1B.
- CoA + hexacosanoylcarnitine ⇌ hexacosanoyl-CoA + L-carnitine in the cytosol. MAR02915 (EC 2.3.1.21), encoded by CPT1A or CPT1C or CPT1B.
- hexacosanoylcarnitine [endoplasmic reticulum] + L-carnitine [cytosol] ⇌ hexacosanoylcarnitine [cytosol] + L-carnitine [endoplasmic reticulum]. MAR02916, encoded by SLC22A5.
- CoA + hexacosanoylcarnitine ⇌ hexacosanoyl-CoA + L-carnitine in the endoplasmic reticulum. MAR02917 (EC 2.3.1.7), encoded by CRAT.
- hexacosenoylcarnitine [endoplasmic reticulum] + L-carnitine [cytosol] ⇌ hexacosenoylcarnitine [cytosol] + L-carnitine [endoplasmic reticulum]. MAR02919, encoded by SLC22A5.
- CoA + hexacosenoylcarnitine ⇌ hexacosenoyl-CoA + L-carnitine in the cytosol. MAR02918 (EC 2.3.1.21), encoded by CPT1A or CPT1C or CPT1B.
- (9Z,12Z,15Z,18Z,21Z)-tetracosapentaenoyl-CoA + L-carnitine → (9Z,12Z,15Z,18Z,21Z)-tetracosapentaenoylcarnitine + CoA in the cytosol. MAR02921 (EC 2.3.1.21), encoded by CPT1A or CPT1C or CPT1B. Closed in the default model.
- (9Z,12Z,15Z,18Z,21Z)-tetracosapentaenoylcarnitine [cytosol] + L-carnitine [endoplasmic reticulum] ⇌ (9Z,12Z,15Z,18Z,21Z)-tetracosapentaenoylcarnitine [endoplasmic reticulum] + L-carnitine [cytosol]. MAR02922, encoded by SLC22A5.
- (9Z,12Z,15Z,18Z,21Z)-tetracosapentaenoyl-CoA + L-carnitine ⇌ (9Z,12Z,15Z,18Z,21Z)-tetracosapentaenoylcarnitine + CoA in the endoplasmic reticulum. MAR02923 (EC 2.3.1.7), encoded by CRAT.
- (9Z,12Z,15Z,18Z)-tetracosatetraenoyl-CoA + L-carnitine → (9Z,12Z,15Z,18Z)-tetracosatetraenoylcarnitine + CoA in the cytosol. MAR02924 (EC 2.3.1.21), encoded by CPT1A or CPT1C or CPT1B. Closed in the default model.
- (9Z,12Z,15Z,18Z)-tetracosatetraenoylcarnitine [cytosol] + L-carnitine [endoplasmic reticulum] ⇌ (9Z,12Z,15Z,18Z)-tetracosatetraenoylcarnitine [endoplasmic reticulum] + L-carnitine [cytosol]. MAR02925, encoded by SLC22A5.
- (9Z,12Z,15Z,18Z)-tetracosatetraenoyl-CoA + L-carnitine ⇌ (9Z,12Z,15Z,18Z)-tetracosatetraenoylcarnitine + CoA in the endoplasmic reticulum. MAR02926 (EC 2.3.1.7), encoded by CRAT.
- (6Z,9Z,12Z,15Z,18Z)-tetracosapentaenoyl-CoA + L-carnitine ⇌ (6Z,9Z,12Z,15Z,18Z)-tetracosapentaenoylcarnitine + CoA in the cytosol. MAR02927 (EC 2.3.1.21), encoded by CPT1A or CPT1C or CPT1B.
- (6Z,9Z,12Z,15Z,18Z)-tetracosapentaenoylcarnitine [cytosol] + L-carnitine [endoplasmic reticulum] ⇌ (6Z,9Z,12Z,15Z,18Z)-tetracosapentaenoylcarnitine [endoplasmic reticulum] + L-carnitine [cytosol]. MAR02928, encoded by SLC22A5.
- (6Z,9Z,12Z,15Z,18Z)-tetracosapentaenoyl-CoA + L-carnitine ⇌ (6Z,9Z,12Z,15Z,18Z)-tetracosapentaenoylcarnitine + CoA in the endoplasmic reticulum. MAR02929 (EC 2.3.1.7), encoded by CRAT.
- (6Z,9Z,12Z,15Z,18Z,21Z)-tetracosahexaenoyl-CoA + L-carnitine ⇌ (6Z,9Z,12Z,15Z,18Z,21Z)-tetracosahexaenoylcarnitine + CoA in the cytosol. MAR02930 (EC 2.3.1.21), encoded by CPT1A or CPT1C or CPT1B.
- (6Z,9Z,12Z,15Z,18Z,21Z)-tetracosahexaenoylcarnitine [cytosol] + L-carnitine [endoplasmic reticulum] ⇌ (6Z,9Z,12Z,15Z,18Z,21Z)-tetracosahexaenoylcarnitine [endoplasmic reticulum] + L-carnitine [cytosol]. MAR02931, encoded by SLC22A5.
- (6Z,9Z,12Z,15Z,18Z,21Z)-tetracosahexaenoyl-CoA + L-carnitine ⇌ (6Z,9Z,12Z,15Z,18Z,21Z)-tetracosahexaenoylcarnitine + CoA in the endoplasmic reticulum. MAR02932 (EC 2.3.1.7), encoded by CRAT.
- CoA + hexacosenoylcarnitine ⇌ hexacosenoyl-CoA + L-carnitine in the endoplasmic reticulum. MAR02920 (EC 2.3.1.7), encoded by CRAT.

Subsystem: Carnitine shuttle (endoplasmic reticular)